Purine catabolism in Escherichia coli O157 H7 str EC536
Subsystem of AGORA2 Escherichia coli O157 H7 str EC536, a genome-scale metabolic model of Escherichia coli O157 H7 str EC536, version 2.01. It holds 14 reactions and 15 genes.

- 5-amino-1-(5-phospho-D-ribosyl)imidazole-4-carboxylate + proton → 5-amino-1-(5-phospho-D-ribosyl)imidazole + Carbon dioxide in the cytosol. 5aizc decarboxylase (EC 4.1.1.21), encoded by (EC536_RS0115005 and EC536_RS0115010) or EC536_RS0115005 or EC536_RS0115010. MetaNetX MNXR81638.
- Adenosine + Water + proton → Inosine + Ammonium in the cytosol. Adenosine Deaminase (EC 3.5.4.4), encoded by EC536_RS0112495. Rhea 24411; KEGG R01560; MetaNetX MNXR95432.
- Inosine + hydrogenphosphate ⇌ Hypoxanthine + alpha-D-Ribose 1-phosphate in the cytosol. Purine-Nucleoside Phosphorylase (Inosine) (EC 2.4.2.1, 2.4.2.15), encoded by EC536_RS0116640. Rhea 27649; KEGG R01863; MetaNetX MNXR103347.
- Deoxyinosine + hydrogenphosphate ⇌ 2-Deoxy-D-ribose 1-phosphate + Hypoxanthine in the cytosol. Purine-Nucleoside Phosphorylase (Deoxyinosine) (EC 2.4.2.1, 2.4.2.4), encoded by EC536_RS0116640. Rhea 27753; KEGG R02748; MetaNetX MNXR103348.
- 2-deoxyadenosine + hydrogenphosphate ⇌ 2-Deoxy-D-ribose 1-phosphate + Adenine in the cytosol. Purine-Nucleoside Phosphorylase (Deoxyadenosine) (EC 2.4.2.1), encoded by EC536_RS0116640. Rhea 27745; KEGG R02557; MetaNetX MNXR103344.
- Deoxyguanosine + hydrogenphosphate ⇌ 2-Deoxy-D-ribose 1-phosphate + Guanine in the cytosol. Purine-Nucleoside Phosphorylase (Deoxyguanosine) (EC 2.4.2.1, 2.4.2.4), encoded by EC536_RS0116640. Rhea 27741; KEGG R01969; MetaNetX MNXR103346.
- Guanine + Water + proton → Ammonium + Xanthine in the cytosol. Guanine Deaminase (EC 3.5.4.3), encoded by EC536_RS0108055. Rhea 14668; KEGG R01676; MetaNetX MNXR100464.
- Diphosphate + Xanthosine 5-phosphate ⇌ 5-Phospho-alpha-D-ribose 1-diphosphate + Xanthine in the cytosol. Xanthine phosphoribosyltransferase, reversible (EC 2.4.2.22, 2.4.2.8), encoded by EC536_RS0108825 or EC536_RS0120875. MetaNetX MNXR70076.
- Water + Nicotinamide adenine dinucleotide + Xanthine → proton + Nicotinamide adenine dinucleotide - reduced + Urate in the cytosol. Xanthine:NAD+ Oxidoreductase (EC 1.17.1.4), encoded by EC536_RS0100645 or (EC536_RS0107970 and EC536_RS0107980 and EC536_RS0107975). MetaNetX MNXR5348.
- Guanosine + hydrogenphosphate ⇌ Guanine + alpha-D-Ribose 1-phosphate in the cytosol. Purine-Nucleoside Phosphorylase (Guanosine) (EC 2.4.2.1, 2.4.2.15), encoded by EC536_RS0116640. Rhea 13236; KEGG R02147; MetaNetX MNXR103345.
- Adenosine + Water → Adenine + D-ribose in the cytosol. adenosine hydrolase (EC 3.2.2.8), encoded by EC536_RS0111280 or EC536_RS0103740. MetaNetX MNXR68287.
- Water + IMP → Inosine + hydrogenphosphate in the cytosol. 5-Nucleotidase (IMP) (EC 3.1.3.5, 3.1.3.99), encoded by EC536_RS0106785. Rhea 27721; KEGG R01126; MetaNetX MNXR102030.
- Nicotinamide adenine dinucleotide + (-)-Ureidoglycolate → proton + Nicotinamide adenine dinucleotide - reduced + Oxalureate in the cytosol. ureidoglycolate dehydrogenase (EC 1.1.1.154), encoded by EC536_RS0114980. MetaNetX MNXR5296.
- Nicotinamide adenine dinucleotide phosphate + (-)-Ureidoglycolate ⇌ proton + Nicotinamide adenine dinucleotide phosphate - reduced + Oxalureate in the cytosol. (S)-urdglyc[c]:nad[c]P+ oxidoreductase (EC 1.1.1.154), encoded by EC536_RS0114980. MetaNetX MNXR6856.

Genes: EC536_RS0115005, EC536_RS0115010, EC536_RS0112495, EC536_RS0111280, EC536_RS0103740, EC536_RS0108055, EC536_RS0106785, EC536_RS0116640, EC536_RS0114980, EC536_RS0108825, EC536_RS0120875, EC536_RS0100645, EC536_RS0107970, EC536_RS0107980, EC536_RS0107975